Cardiolipin Biosynthesis CL(18:0/16:1(9Z)/18:0/22:5(4Z,7Z,10Z,13Z,16Z)) (SMP0078180, PW079196)

Organism: Bos taurus
Category: Metabolite Pathway / Metabolic
Propagated by homology from SMP0027982

Summary:
Cardiolipin (CL) is an important component of the inner mitochondrial membrane where it constitutes about 20% of the total lipid composition. It is essential for the optimal function of numerous enzymes that are involved in mitochondrial energy metabolism. (Wikipedia) Cardiolipin biosynthesis occurs mainly in the mitochondria, but there also exists an alternative synthesis route for CDP-diacylglycerol that takes place in the endoplasmic reticulum. This second route may supplement this pathway. All membrane-localized enzymes are coloured dark green in the image. First, dihydroxyacetone phosphate (or glycerone phosphate) from glycolysis is used by the cytosolic enzyme glycerol-3-phosphate dehydrogenase [NAD(+)] to synthesize sn-glycerol 3-phosphate. Second, the mitochondrial outer membrane enzyme glycerol-3-phosphate acyltransferase esterifies an acyl-group to the sn-1 position of sn-glycerol 3-phosphate to form 1-acyl-sn-glycerol 3-phosphate (lysophosphatidic acid or LPA). Third, the enzyme 1-acyl-sn-glycerol-3-phosphate acyltransferase converts LPA into phosphatidic acid (PA or 1,2-diacyl-sn-glycerol 3-phosphate) by esterifying an acyl-group to the sn-2 position of the glycerol backbone. PA is then transferred to the inner mitochondrial membrane to continue cardiolipin synthesis. Fourth, magnesium-dependent phosphatidate cytidylyltransferase catalyzes the conversion of PA into CDP-diacylglycerol. Fifth, CDP-diacylglycerol--glycerol-3-phosphate 3-phosphatidyltransferase synthesizes phosphatidylglycerophosphate (PGP). Sixth, phosphatidylglycerophosphatase and protein-tyrosine phosphatase dephosphorylates PGP to form phosphatidylglycerol (PG). Last, cardiolipin synthase catalyzes the synthesis of cardiolipin by transferring a phosphatidyl group from a second CDP-diacylglycerol to PG. It requires a divalent metal cation cofactor.

Proteins:
Glycerol-3-phosphate dehydrogenase [NAD(+)], cytoplasmic (GPD1, Q5EA88); Phosphatidate cytidylyltransferase 2 (CDS2, A0JNC1); Dihydroxyacetone phosphate acyltransferase (GNPAT, A4IF87); CDP-diacylglycerol--glycerol-3-phosphate 3-phosphatidyltransferase, mitochondrial (PGS1, Q2KJ28); CRLS1 protein (CRLS1, A5PJS7); Protein tyrosine phosphatase, mitochondrial 1 (PTPMT1, Q2NKZ7); 1-acyl-sn-glycerol-3-phosphate acyltransferase delta (AGPAT4, Q5E9R2)

Metabolites:
CDP-DG(18:0/16:1(9Z)); CDP-DG(18:0/22:5(4Z,7Z,10Z,13Z,16Z)); CL(18:0/16:1(9Z)/18:0/22:5(4Z,7Z,10Z,13Z,16Z)); Coenzyme A; Cytidine monophosphate; Cytidine triphosphate; Dihydroxyacetone phosphate; Glycerol 3-phosphate; Hydrogen Ion; LPA(18:0/0:0); NAD; NADH; PA(18:0/16:1(9Z)); PG(18:0/16:1(9Z)); PGP(18:0/16:1(9Z)); Palmitoleyl-CoA; Phosphate; Pyrophosphate; Stearoyl-CoA; Water

Reactions:
1. NADH + Dihydroxyacetone phosphate + Hydrogen Ion => NAD + Glycerol 3-phosphate; catalyst: Glycerol-3-phosphate dehydrogenase [NAD(+)], cytoplasmic (GPD1)
2. Stearoyl-CoA + Glycerol 3-phosphate => Coenzyme A + LPA(18:0/0:0); catalyst: Dihydroxyacetone phosphate acyltransferase (GNPAT)
3. LPA(18:0/0:0) + Palmitoleyl-CoA => Coenzyme A + PA(18:0/16:1(9Z)); catalyst: 1-acyl-sn-glycerol-3-phosphate acyltransferase delta (AGPAT4)
4. Transport: PA(18:0/16:1(9Z)) [Mitochondrial Outer Membrane] => PA(18:0/16:1(9Z)) [Mitochondrial Inner Membrane]
5. Cytidine triphosphate + PA(18:0/16:1(9Z)) => Pyrophosphate + CDP-DG(18:0/16:1(9Z)); catalyst: Phosphatidate cytidylyltransferase 2 (CDS2); EC 2.7.7.41
6. CDP-DG(18:0/16:1(9Z)) + Glycerol 3-phosphate => Cytidine monophosphate + PGP(18:0/16:1(9Z)); catalyst: CDP-diacylglycerol--glycerol-3-phosphate 3-phosphatidyltransferase, mitochondrial (PGS1); EC 2.7.8.5
7. Water + PGP(18:0/16:1(9Z)) => PG(18:0/16:1(9Z)) + Phosphate; catalyst: Protein tyrosine phosphatase, mitochondrial 1 (PTPMT1)
8. CDP-DG(18:0/22:5(4Z,7Z,10Z,13Z,16Z)) + PG(18:0/16:1(9Z)) => Cytidine monophosphate + CL(18:0/16:1(9Z)/18:0/22:5(4Z,7Z,10Z,13Z,16Z)); catalyst: CRLS1 protein (CRLS1)

Linked pathways:
Glycolysis via Dihydroxyacetone phosphate

References:
PMID 22409430, PMID 16305752, PMID 19393038